Mergem of iABA974 (mergem v1.1.0) (AzizBenA/iABA974_SoF1_GEM): Glycine and Serine Metabolism
Organism: an organism or community that the file does not name
12 reactions and 16 genes.
The model file names no subsystems; reactions are grouped by the subsystem or pathway that their identifiers have in BiGG, VMH, KEGG or MetaCyc, so a group may be only a fragment of its pathway.

- L-Alanine + Glyoxylate <=> Glycine + Pyruvate in the cytosol. Alanine glyoxylate aminotransferase  irreversible (EC 2.6.1.44), encoded by AAFOLC_20155. Rhea 24248, 24249; KEGG R00369; MetaNetX MNXR95618.
- L-Serine + 5,6,7,8-Tetrahydrofolate <=> Glycine + H2O + 5,10-Methylenetetrahydrofolate in the cytosol. Glycine hydroxymethyltransferase, reversible (EC 2.1.2.1), encoded by AAFOLC_15865. Rhea 15481, 15482; KEGG R00945; MetaNetX MNXR100142, MNXR188117.
- (S)-2-Hydroxyglutarate + Nicotinamide adenine dinucleotide <=> 2-Oxoglutarate + H+ + Nicotinamide adenine dinucleotide - reduced in the cytosol. (S)-alpha-hydroxyglutarate dehydrogenase (EC 1.1.1.272, 1.1.1.399), encoded by AAFOLC_17770. Rhea 57172, 57175; MetaNetX MNXR95630, MNXR152922.
- Nicotinamide adenine dinucleotide phosphate + D-Serine <=> 2-Aminomalonate semialdehyde + H+ + Nicotinamide adenine dinucleotide phosphate - reduced in the cytosol. D-serine dehydrogenase, encoded by AAFOLC_09245. Rhea 30107, 30108; MetaNetX MNXR97797.
- Nicotinamide adenine dinucleotide phosphate + L-Serine <=> 2-Aminomalonate semialdehyde + H+ + Nicotinamide adenine dinucleotide phosphate - reduced in the cytosol. L-serine dehydrogenase (EC 1.1.1.276), encoded by AAFOLC_09245. Rhea 21596, 21597; KEGG R06126; MetaNetX MNXR101242.
- L-Aspartate 4-semialdehyde + H+ + Nicotinamide adenine dinucleotide - reduced => L-Homoserine + Nicotinamide adenine dinucleotide in the cytosol. Homoserine dehydrogenase  NADH   irreversible (EC 1.1.1.3), encoded by AAFOLC_14090. Rhea 15757, 15758; KEGG R01773; MetaNetX MNXR100735.
- 3-Phospho-D-glycerate + Nicotinamide adenine dinucleotide => 3-Phosphohydroxypyruvate + H+ + Nicotinamide adenine dinucleotide - reduced in the cytosol. Phosphoglycerate dehydrogenase (EC 1.1.1.95), encoded by AAFOLC_00675 or AAFOLC_05560 or AAFOLC_06975 or AAFOLC_17770. Rhea 12641, 12642; KEGG R01513; MetaNetX MNXR102527.
- 3-Phosphohydroxypyruvate + L-Glutamate => 2-Oxoglutarate + O-Phospho-L-serine in the cytosol. Phosphoserine transaminase (EC 2.6.1.52), encoded by AAFOLC_00670. Rhea 14329, 14330; KEGG R04173; MetaNetX MNXR103225, MNXR162393.
- H2O + O-Phospho-L-serine => Phosphate + L-Serine in the cytosol. Phosphoserine phosphatase (L-serine) (EC 3.1.3.3), encoded by AAFOLC_13755. Rhea 21208, 21209; KEGG R00582; MetaNetX MNXR103260, MNXR162386.
- L-Serine => Ammonium + Pyruvate in the cytosol. L-serine deaminase (EC 4.3.1.15, 4.3.1.17, 4.3.1.19), encoded by AAFOLC_15530 or AAFOLC_16085. Rhea 19169, 19170; KEGG R00220, R00223; MetaNetX MNXR104339, MNXR146410.
- H2O + O2 + Sarcosine => Formaldehyde + Glycine + Hydrogen peroxide in the cytosol. Sarcosine oxidase (EC 1.5.3.1), encoded by AAFOLC_08460 and AAFOLC_08470. Rhea 13313, 13314; KEGG R00610; MetaNetX MNXR104272.
- Nicotinamide adenine dinucleotide + L-Threonine => L-2-Amino-3-oxobutanoate + H+ + Nicotinamide adenine dinucleotide - reduced in the cytosol. L-threonine dehydrogenase (EC 1.1.1.103), encoded by AAFOLC_10300 or AAFOLC_19960. Rhea 13161, 13162; KEGG R01465; MetaNetX MNXR103402.

Genes: AAFOLC_20155, AAFOLC_17770, AAFOLC_09245, AAFOLC_15865, AAFOLC_14090, AAFOLC_00675, AAFOLC_05560, AAFOLC_06975, AAFOLC_00670, AAFOLC_13755, AAFOLC_08460, AAFOLC_08470, AAFOLC_15530, AAFOLC_16085, AAFOLC_10300, AAFOLC_19960